MetaCyc:methylerythritol phosphate pathway II in an organism or community that the file does not name
Subsystem of Model Exported from COBRA Toolbox (emilpaulitz/PCM), a genome-scale metabolic model of an organism or community that the file does not name. It holds 15 reactions and 9 genes.

1. CDP-ME_kinase (CDPMEK_h), EC 2.7.1.148
   Adenosine 5-triphosphate + 4-Cytidine_5-diphospho-2-C-methyl-D-erythritol + 0.487235 prot_G00432 -> Adenosine 5-diphosphate + H+, proton + 2-Phospho-4-cytidine_5-diphospho-2-C-methyl-D-erythritol  (chloroplast)
   Genes: ATBur_0_2G26100

2. 1-deoxy-D-xylulose-5-phosphate_isomeroreductase (reversible) (DXPRI_h_REV), EC 1.1.1.267
   NADPH + H+, proton + 1-Deoxy-D-xylulose_5-phosphate + 2.72784 prot_G01488 -> NADP+ + 2-C-Methyl-D-erythritol_4-phosphate  (chloroplast)
   Genes: ATBur_0_5G61450

3. 1-deoxy-D-xylulose-5-phosphate_isomeroreductase (DXPRI_h), EC 1.1.1.267
   NADP+ + 2-C-Methyl-D-erythritol_4-phosphate + 2.72784 prot_G01488 -> NADPH + H+, proton + 1-Deoxy-D-xylulose_5-phosphate  (chloroplast)
   Genes: ATBur_0_5G61450

4. 1-deoxy-D-xylulose-5-phosphate_synthase (DXS_h_EXP_1), EC 2.2.1.7
   Pyruvate + H+, proton + Glyceraldehyde 3-phosphate + 31.6012 prot_G00803 -> 1-Deoxy-D-xylulose_5-phosphate + CO2, carbon dioxide  (chloroplast)
   Genes: ATBur_0_3G30770

5. 1-deoxy-D-xylulose-5-phosphate_synthase (DXS_h_EXP_2), EC 2.2.1.7
   Pyruvate + H+, proton + Glyceraldehyde 3-phosphate + 33.4733 prot_G01008 -> 1-Deoxy-D-xylulose_5-phosphate + CO2, carbon dioxide  (chloroplast)
   Genes: ATBur_0_4G22910

6. (E)-4-hydroxy-3-methylbut-2-enyl-diphosphate synthase (HMEPS_h), EC 1.17.7.1
   H+, proton + 2 Reduced ferredoxin + 2-C-Methyl-D-erythritol 2 4-cyclodiphosphate + 0.44804 prot_standard -> H2O, water + 2 Oxidized ferredoxin + [PR0101] 1-Hydroxy-2-methyl-2-butenyl_4-diphosphate  (chloroplast)

7. isopentenyl-diphosphate:ferredoxin oxidoreductase (R05884), EC 1.17.7.4
   2 H+, proton + 2 Reduced ferredoxin + [PR0101] 1-Hydroxy-2-methyl-2-butenyl_4-diphosphate + 3.32973 prot_G01168 -> H2O, water + [PR0101] Isopentenyl_diphosphate + 2 Oxidized ferredoxin  (chloroplast)
   Genes: ATBur_0_4G41570

8. isopentenyl-diphosphate Delta3-Delta2-isomerase (R01123_EXP_1), EC 5.3.3.2
   [PR0101] Isopentenyl_diphosphate + 0.000255203 prot_G00696 -> Dimethylallyl_diphosphate  (chloroplast)
   Genes: ATBur_0_3G11880

9. isopentenyl-diphosphate Delta3-Delta2-isomerase (reversible) (R01123_REV_EXP_1), EC 5.3.3.2
   Dimethylallyl_diphosphate + 0.000255203 prot_G00696 -> [PR0101] Isopentenyl_diphosphate  (chloroplast)
   Genes: ATBur_0_3G11880

10. isopentenyl-diphosphate Delta3-Delta2-isomerase (R01123_EXP_2), EC 5.3.3.2
   [PR0101] Isopentenyl_diphosphate + 0.000261037 prot_G01431 -> Dimethylallyl_diphosphate  (chloroplast)
   Genes: ATBur_0_5G24220

11. isopentenyl-diphosphate Delta3-Delta2-isomerase (reversible) (R01123_REV_EXP_2), EC 5.3.3.2
   Dimethylallyl_diphosphate + 0.000261037 prot_G01431 -> [PR0101] Isopentenyl_diphosphate  (chloroplast)
   Genes: ATBur_0_5G24220

12. dimethylallyl diphosphate:ferredoxin oxidoreductase (R08210), EC 1.17.7.4
   2 H+, proton + 2 Reduced ferredoxin + [PR0101] 1-Hydroxy-2-methyl-2-butenyl_4-diphosphate + 3.32973 prot_G01168 -> H2O, water + 2 Oxidized ferredoxin + Dimethylallyl_diphosphate  (chloroplast)
   Genes: ATBur_0_4G41570

13. 2-C-methyl-D-erythritol 4-phosphate cytidylyltransferase (MEPCT_h), EC 2.7.7.60
   H+, proton + 2-C-Methyl-D-erythritol_4-phosphate + Cytidine triphosphate + 0.286218 prot_G00568 -> Diphosphate, Pyrophosphate + 4-Cytidine_5-diphospho-2-C-methyl-D-erythritol  (chloroplast)
   Genes: ATBur_0_2G11340

14. 2-C-methyl-D-erythritol_4-phosphate_cytidylyltransferase (reversible) (MEPCT_h_REV), EC 2.7.7.60
   Diphosphate, Pyrophosphate + 4-Cytidine_5-diphospho-2-C-methyl-D-erythritol + 0.286218 prot_G00568 -> H+, proton + 2-C-Methyl-D-erythritol_4-phosphate + Cytidine triphosphate  (chloroplast)
   Genes: ATBur_0_2G11340

15. 2-Phospho-4-(cytidine 5'-diphospho)-2-C-methyl-D-erythritol CMP-lyase (cyclizing) (R05637), EC 4.6.1.12
   2-Phospho-4-cytidine_5-diphospho-2-C-methyl-D-erythritol + 2.29444 prot_G00149 -> 2-C-Methyl-D-erythritol 2 4-cyclodiphosphate + Cytidine 5-monophosphate  (chloroplast)
   Genes: ATBur_0_1G56710